HOT1A3_DRAM_gapfill_model_SEED_model (wosnat/HOT1A3-model): Fructose and mannose metabolism
Organism: an organism or community that the file does not name
9 reactions and 10 genes.
The model file names no subsystems; reactions are grouped by the subsystem or pathway that their identifiers have in BiGG, VMH, KEGG or MetaCyc, so a group may be only a fragment of its pathway.

- D-fructose-1-phosphate ⇌ Glycerone-phosphate + D-Glyceraldehyde in the cytosol_0. D-Fructose 1-phosphate D-glyceraldehyde-3-phosphate-lyase (EC 4.1.2.13), encoded by ACZ81_RS03955.
- NADP + GDP-L-fucose ⇌ NADPH + H+ + GDP-4-dehydro-D-rhamnose in the cytosol_0. GDP-L-fucose:NADP+ 4-oxidoreductase (3,5-epimerizing) (EC 1.1.1.271), encoded by ACZ81_RS17085.
- H2O + 2-(alpha-D-Mannosyl)-3-phosphoglycerate → Phosphate + H+ + alpha-Mannosylglycerate in the cytosol_0. alpha-D-mannosyl-3-phosphoglycerate phosphohydrolase (EC 3.1.3.70), encoded by ACZ81_RS10865.
- NAD + D-Mannitol ⇌ NADH + H+ + D-Fructose in the cytosol_0. D-Mannitol:NAD+ 2-oxidoreductase (EC 1.1.1.11, 1.1.1.124, 1.1.1.138), encoded by ACZ81_RS08695.
- ATP + D-Fructose → ADP + H+ + 6-O-phosphonato-beta-D-fructofuranose in the cytosol_0. ATP:D-fructose 6-phosphotransferase (EC 2.7.1.1, 2.7.1.4), encoded by ACZ81_RS18205.
- D-mannose-6-phosphate ⇌ 6-O-phosphonato-beta-D-fructofuranose in the cytosol_0. D-mannose-6-phosphate aldose-ketose-isomerase (EC 5.3.1.8), encoded by ACZ81_RS07965 or ACZ81_RS17255.
- D-mannose-6-phosphate ⇌ D-Mannose1-phosphate in the cytosol_0. D-Mannose 6-phosphate 1,6-phosphomutase (EC 5.4.2.8), encoded by ACZ81_RS17260 or ACZ81_RS09755.
- GTP + D-Mannose1-phosphate → PPi + GDP-mannose in the cytosol_0. GTP:alpha-D-mannose-1-phosphate guanylyltransferase (EC 2.7.7.13), encoded by ACZ81_RS17255 or ACZ81_RS07965.
- GDP-mannose → H2O + GDP-4-dehydro-D-rhamnose in the cytosol_0. GDP mannose 4 6 hydro lyase GDP 4 dehydro 6 deoxy D mannose forming (EC 4.2.1.47), encoded by ACZ81_RS17155.

Genes: ACZ81_RS03955, ACZ81_RS17155, ACZ81_RS17255, ACZ81_RS07965, ACZ81_RS17085, ACZ81_RS10865, ACZ81_RS08695, ACZ81_RS17260, ACZ81_RS09755, ACZ81_RS18205